A KEGG organism pathway
Organism: Mesorhizobium sp. M9A.F.Ca.ET.002.03.1.2 (Prokaryotes > Bacteria > Alphaproteobacteria > Mesorhizobium)
Projected from a reference pathway through KEGG orthologs, so not all of it need apply to this organism.

## Reaction sequence 1
1) L-Tyrosine <=> 3-(4-Hydroxyphenyl)pyruvate. L-Tyrosine + 2-Oxoglutarate <=> 3-(4-Hydroxyphenyl)pyruvate + L-Glutamate (R00734, EC 2.6.1.1, 2.6.1.9). Catalysed by aspartate aminotransferase: EJ066_00480; aspartate aminotransferase: EJ066_23850; histidinol-phosphate aminotransferase: EJ066_03795, hisC (EJ066_12185), EJ066_18680.
2) 3-(4-Hydroxyphenyl)pyruvate => Homogentisate. 3-(4-Hydroxyphenyl)pyruvate + Oxygen <=> Homogentisate + CO2 (R02521, EC 1.13.11.27). Catalysed by 4-hydroxyphenylpyruvate dioxygenase: hppD (EJ066_20145).
3) Homogentisate => 4-Maleylacetoacetate. Homogentisate + Oxygen <=> 4-Maleylacetoacetate (R02519, EC 1.13.11.5). Catalysed by homogentisate 1,2-dioxygenase: EJ066_20105.
4) 4-Maleylacetoacetate <=> 4-Fumarylacetoacetate (R03181, EC 5.2.1.2). Catalysed by maleylacetoacetate isomerase: maiA (EJ066_25145).
5) 4-Fumarylacetoacetate => Acetoacetate + Fumarate. Acetoacetate + Fumarate <=> 4-Fumarylacetoacetate + H2O (R01364, EC 3.7.1.2). Catalysed by fumarylacetoacetate (FAA) hydrolase: EJ066_20115.

## Further reactions
  5-Carboxymethyl-2-hydroxymuconate <=> 5-Carboxy-2-oxohept-3-enedioate (R04379, EC 5.3.3.10). Catalysed by 5-carboxymethyl-2-hydroxymuconate isomerase: EJ066_01650.
  3,4-Dihydroxy-L-phenylalanine => Dopamine. 3,4-Dihydroxy-L-phenylalanine <=> Dopamine + CO2 (R02080, EC 4.1.1.28). Catalysed by aromatic-L-amino-acid/L-tryptophan decarboxylase: EJ066_07305, EJ066_22835.
  L-Tyrosine => Tyramine. L-Tyrosine <=> Tyramine + CO2 (R00736, EC 4.1.1.28). Catalysed by aromatic-L-amino-acid/L-tryptophan decarboxylase: EJ066_07305, EJ066_22835.
  Tyramine => 4-Hydroxyphenylacetaldehyde. Tyramine + H2O + Oxygen <=> 4-Hydroxyphenylacetaldehyde + Ammonia + Hydrogen peroxide (R02382, EC 1.4.3.4). Catalysed by monoamine oxidase: EJ066_04205, EJ066_06760.
  2,5-Dihydroxybenzoate => Maleylpyruvate. 2,5-Dihydroxybenzoate + Oxygen <=> Maleylpyruvate (R02656, EC 1.13.11.4). Catalysed by gentisate 1,2-dioxygenase: EJ066_21225.
  2-Hydroxyhepta-2,4-dienedioate => 2,4-Dihydroxyhept-2-enedioate. 2-Hydroxyhepta-2,4-dienedioate + H2O <=> 2,4-Dihydroxyhept-2-enedioate (R06897, EC 4.2.1.-). Catalysed by 2-oxo-hept-3-ene-1,7-dioate hydratase: hpaH (EJ066_01695).
  2,4-Dihydroxyhept-2-enedioate => Succinate semialdehyde. Succinate semialdehyde + Pyruvate <=> 2,4-Dihydroxyhept-2-enedioate (R01647, EC 4.1.2.52). Catalysed by 4-hydroxy-2-oxoheptanedioate aldolase: hpaI (EJ066_01700), EJ066_14905, EJ066_21380.
  Succinate semialdehyde => Succinate. Succinate semialdehyde + NAD+ + H2O <=> Succinate + NADH + H+ (R00713, EC 1.2.1.16). Catalysed by succinate-semialdehyde dehydrogenase / glutarate-semialdehyde dehydrogenase: EJ066_01470, EJ066_12700, EJ066_12910, EJ066_13700, EJ066_25390, EJ066_29640.
  Succinate semialdehyde => Succinate. Succinate semialdehyde + NADP+ + H2O <=> Succinate + NADPH + H+ (R00714, EC 1.2.1.16, 1.2.1.79). Catalysed by succinate-semialdehyde dehydrogenase / glutarate-semialdehyde dehydrogenase: EJ066_01470, EJ066_12700, EJ066_12910, EJ066_13700, EJ066_25390, EJ066_29640.
  2-Oxohept-3-enedioate => 2,4-Dihydroxyhept-2-enedioate. 2-Oxohept-3-enedioate + H2O <=> 2,4-Dihydroxyhept-2-enedioate (R04132, EC 4.2.1.-). Catalysed by 2-oxo-hept-3-ene-1,7-dioate hydratase: hpaH.
  Dopamine => 3,4-Dihydroxyphenylacetaldehyde. Dopamine + H2O + Oxygen <=> 3,4-Dihydroxyphenylacetaldehyde + Ammonia + Hydrogen peroxide (R04300, EC 1.4.3.4). Catalysed by monoamine oxidase: EJ066_04205, EJ066_06760.
  3-Methoxytyramine => 3-Methoxy-4-hydroxyphenylacetaldehyde. 3-Methoxytyramine + H2O + Oxygen <=> 3-Methoxy-4-hydroxyphenylacetaldehyde + Hydrogen peroxide + Ammonia (R04890, EC 1.4.3.4). Catalysed by monoamine oxidase: EJ066_04205, EJ066_06760.
  L-Noradrenaline => 3,4-Dihydroxymandelaldehyde. L-Noradrenaline + H2O + Oxygen <=> 3,4-Dihydroxymandelaldehyde + Ammonia + Hydrogen peroxide (R02532, EC 1.4.3.4). Catalysed by monoamine oxidase: EJ066_04205, EJ066_06760.
  L-Normetanephrine => 3-Methoxy-4-hydroxyphenylglycolaldehyde. L-Normetanephrine + H2O + Oxygen <=> 3-Methoxy-4-hydroxyphenylglycolaldehyde + Ammonia + Hydrogen peroxide (R04893, EC 1.4.3.4). Catalysed by monoamine oxidase: EJ066_04205, EJ066_06760.
  L-Adrenaline => 3,4-Dihydroxymandelaldehyde. L-Adrenaline + H2O + Oxygen <=> 3,4-Dihydroxymandelaldehyde + Methylamine + Hydrogen peroxide (R02919, EC 1.4.3.4). Catalysed by monoamine oxidase: EJ066_04205, EJ066_06760.
  L-Metanephrine => 3-Methoxy-4-hydroxyphenylglycolaldehyde. L-Metanephrine + H2O + Oxygen <=> 3-Methoxy-4-hydroxyphenylglycolaldehyde + Hydrogen peroxide + Methylamine (R04894, EC 1.4.3.4). Catalysed by monoamine oxidase: EJ066_04205, EJ066_06760.
  3,4-Dihydroxyphenylethyleneglycol <=> 3,4-Dihydroxymandelaldehyde. 3,4-Dihydroxyphenylethyleneglycol + NAD+ <=> 3,4-Dihydroxymandelaldehyde + NADH + H+ (R04880, EC 1.1.1.1). Catalysed by alcohol dehydrogenase: EJ066_25150; S-(hydroxymethyl)glutathione dehydrogenase / alcohol dehydrogenase: EJ066_22210; alcohol dehydrogenase, propanol-preferring: adhP (EJ066_05475), EJ066_17955, EJ066_25150.

The pathway described above: Tyrosine metabolism - Mesorhizobium sp. M9A.F.Ca.ET.002.03.1.2
KEGG pathway mesm00350
Class: Metabolism > Amino acid metabolism
